One subsystem of AGORA2 Mobiluncus mulieris ATCC 35243, a genome-scale metabolic model of Mobiluncus mulieris ATCC 35243, version 2.01: 13 reactions and 19 genes.
Reactions are grouped by the subsystem they have in other AGORA2 strains.

1. aldehyde dehydrogenase (aminoacetaldehyde, nad[c]), EC 1.2.1.3
   Aminoacetaldehyde + H2O + NAD+ ⇌ Glycine + 2 H+ + NADH  (cytoplasm)
   Genes: HMPREF0577_RS07350 or HMPREF0577_RS05180

2. acetate kinase, EC 2.7.2.1
   Acetate + ATP ⇌ Acetyl phosphate + ADP  (cytoplasm)
   Genes: HMPREF0577_RS06575

3. phosphotransacetylase, EC 2.3.1.8
   Acetyl-CoA + phosphate ⇌ Acetyl phosphate + CoA  (cytoplasm)
   Genes: HMPREF0577_RS06570

4. 2-Oxogluterate synthase, EC 1.2.4.2, 1.8.1.4, 2.3.1.61
   CO2 + NADH + Succinyl-CoA → 2-Oxoglutarate + CoA + NAD+  (cytoplasm)
   Genes: HMPREF0577_RS07520

5. alcohol dehydrogenase (glycerol), EC 1.1.1.1
   D-Glyceraldehyde + H+ + NADH ⇌ Glycerol + NAD+  (cytoplasm)
   Genes: HMPREF0577_RS09350

6. Dihydroxyacetone phosphotransferase, EC 2.7.1.121
   glycerone + Phosphoenolpyruvate → Dihydroxyacetone phosphate + Pyruvate  (cytoplasm)
   Genes: HMPREF0577_RS07740 or HMPREF0577_RS07740 or HMPREF0577_RS07735 or HMPREF0577_RS06280 or HMPREF0577_RS07730

7. pyruvate formate lyase, EC 2.3.1.54
   CoA + Pyruvate → Acetyl-CoA + Formate  (cytoplasm)
   Genes: HMPREF0577_RS07215 or HMPREF0577_RS07220 or HMPREF0577_RS07210

8. Pyruvate-flavodoxin oxidoreductase (EC 1.2.7.-), EC 1.2.7.1
   Acetyl-CoA + CO2 + Reduced ferredoxin ⇌ CoA + Oxidized ferredoxin + H+ + Pyruvate  (cytoplasm)
   Genes: HMPREF0577_RS08970 or HMPREF0577_RS08980 or HMPREF0577_RS08975

9. pyruvate oxidase, EC 1.2.3.3
   H+ + O2 + phosphate + Pyruvate → Acetyl phosphate + CO2 + Hydrogen peroxide  (cytoplasm)
   Genes: HMPREF0577_RS04590

10. Hydroxyacylglutathione Hydrolase, EC 3.1.2.6
   H2O + (R)-S-lactoylglutathionate(1-) → Reduced glutathione + H+ + D-lactate  (cytoplasm)
   Genes: HMPREF0577_RS04025

11. L-Lactate dehydrogenase, irreversible
   2 Ferricytochrome c + L-lactate → 2 Ferrocytochrome C + 2 H+ + Pyruvate  (cytoplasm)
   Genes: HMPREF0577_RS07095

12. L-Lactate dehydrogenase (ubiquinone), EC 1.1.2.3
   L-lactate + Ubiquinone-8 → Pyruvate + Ubiquinol-8  (cytoplasm)
   Genes: HMPREF0577_RS07095

13. L-Lactate dehydrogenase (menaquinone), EC 1.1.2.3
   L-lactate + Menaquinone 8 → Menaquinol 8 + Pyruvate  (cytoplasm)
   Genes: HMPREF0577_RS07095

Subsystem: Pyruvate metabolism